Transport, Inner Membrane in an organism or community that the file does not name (part 1 of 2)
Subsystem of SRR9274845.asm1 (Gibbons-Lab/2021_microbiome_course_data), a genome-scale metabolic model of an organism or community that the file does not name. It holds 191 reactions and 72 genes.
The model file names no subsystems; reactions are grouped by the subsystem or pathway that their identifiers have in BiGG, VMH, KEGG or MetaCyc, so a group may be only a fragment of its pathway.

1. 1,2 diacylglycerol transport via flipping (periplasm to cytoplasm, n-C12:0) (12DGR120tipp)
   1,2-Diacyl-sn-glycerol (didodecanoyl, n-C12:0) [periplasm] => 1,2-Diacyl-sn-glycerol (didodecanoyl, n-C12:0) [cytosol]
   MetaNetX MNXR94675

2. 1,2 diacylglycerol transport via flipping (periplasm to cytoplasm, n-C14:0) (12DGR140tipp)
   1,2-Diacyl-sn-glycerol (ditetradecanoyl, n-C14:0) [periplasm] => 1,2-Diacyl-sn-glycerol (ditetradecanoyl, n-C14:0) [cytosol]
   MetaNetX MNXR94676

3. 1,2 diacylglycerol transport via flipping (periplasm to cytoplasm, n-C14:1) (12DGR141tipp)
   1,2-Diacyl-sn-glycerol (ditetradec-7-enoyl, n-C14:1) [periplasm] => 1,2-Diacyl-sn-glycerol (ditetradec-7-enoyl, n-C14:1) [cytosol]
   MetaNetX MNXR94677

4. 1,2 diacylglycerol transport via flipping (periplasm to cytoplasm, n-C16:0) (12DGR160tipp)
   1,2-Diacyl-sn-glycerol (dihexadecanoyl, n-C16:0) [periplasm] => 1,2-Diacyl-sn-glycerol (dihexadecanoyl, n-C16:0) [cytosol]
   MetaNetX MNXR94678

5. 1,2 diacylglycerol transport via flipping (periplasm to cytoplasm, n-C16:1) (12DGR161tipp)
   1,2-Diacyl-sn-glycerol (dihexadec-9-enoyl, n-C16:1) [periplasm] => 1,2-Diacyl-sn-glycerol (dihexadec-9-enoyl, n-C16:1) [cytosol]
   MetaNetX MNXR94679

6. 1,2 diacylglycerol transport via flipping (periplasm to cytoplasm, n-C18:0) (12DGR180tipp)
   1,2-Diacyl-sn-glycerol (dioctadecanoyl, n-C18:0) [periplasm] => 1,2-Diacyl-sn-glycerol (dioctadecanoyl, n-C18:0) [cytosol]
   MetaNetX MNXR94680

7. 1,2 diacylglycerol transport via flipping (periplasm to cytoplasm, n-C18:1) (12DGR181tipp)
   1,2-Diacyl-sn-glycerol (dioctadec-11-enoyl, n-C18:1) [periplasm] => 1,2-Diacyl-sn-glycerol (dioctadec-11-enoyl, n-C18:1) [cytosol]
   MetaNetX MNXR94681

8. 2 5 diketo D gluconate transport via proton symport  reversible  periplasm (25DKGLCNt2rpp)
   2,5-diketo-D-gluconate [periplasm] + H+ [periplasm] => 2,5-diketo-D-gluconate [cytosol] + H+ [cytosol]

9. 2-Acyl-sn-glycero-3-phosphatidate (n-C14:1) transporter via facilitated diffusion (periplasm) (2AGPA141tipp)
   2-tetradec-7-enoyl-sn-glycerol 3-phosphate [periplasm] => 2-tetradec-7-enoyl-sn-glycerol 3-phosphate [cytosol]
   MetaNetX MNXR94745

10. 2-Acyl-sn-glycero-3-phosphoethanolamine (n-C12:0) transporter via facilitated diffusion (periplasm) (2AGPE120tipp)
   2-Acyl-sn-glycero-3-phosphoethanolamine (n-C12:0) [periplasm] => 2-Acyl-sn-glycero-3-phosphoethanolamine (n-C12:0) [cytosol]
   MetaNetX MNXR94750

11. 2-Acyl-sn-glycero-3-phosphoethanolamine (n-C14:0) transporter via facilitated diffusion (periplasm) (2AGPE140tipp)
   2-Acyl-sn-glycero-3-phosphoethanolamine (n-C14:0) [periplasm] => 2-Acyl-sn-glycero-3-phosphoethanolamine (n-C14:0) [cytosol]
   MetaNetX MNXR94751

12. 2-Acyl-sn-glycero-3-phosphoethanolamine (n-C14:1) transporter via facilitated diffusion (periplasm) (2AGPE141tipp)
   2-Acyl-sn-glycero-3-phosphoethanolamine (n-C14:1) [periplasm] => 2-Acyl-sn-glycero-3-phosphoethanolamine (n-C14:1) [cytosol]
   MetaNetX MNXR94752

13. 2-Acyl-sn-glycero-3-phosphoethanolamine (n-C16:0) transporter via facilitated diffusion (periplasm) (2AGPE160tipp)
   2-Acyl-sn-glycero-3-phosphoethanolamine (n-C16:0) [periplasm] => 2-Acyl-sn-glycero-3-phosphoethanolamine (n-C16:0) [cytosol]
   MetaNetX MNXR94753

14. 2-Acyl-sn-glycero-3-phosphoethanolamine (n-C16:1) transporter via facilitated diffusion (periplasm) (2AGPE161tipp)
   2-Acyl-sn-glycero-3-phosphoethanolamine (n-C16:1) [periplasm] => 2-Acyl-sn-glycero-3-phosphoethanolamine (n-C16:1) [cytosol]
   MetaNetX MNXR94754

15. 2-Acyl-sn-glycero-3-phosphoethanolamine (n-C18:0) transporter via facilitated diffusion (periplasm) (2AGPE180tipp)
   2-Acyl-sn-glycero-3-phosphoethanolamine (n-C18:0) [periplasm] => 2-Acyl-sn-glycero-3-phosphoethanolamine (n-C18:0) [cytosol]
   MetaNetX MNXR94755

16. 2-Acyl-sn-glycero-3-phosphoethanolamine (n-C18:1) transporter via facilitated diffusion (periplasm) (2AGPE181tipp)
   2-Acyl-sn-glycero-3-phosphoethanolamine (n-C18:1) [periplasm] => 2-Acyl-sn-glycero-3-phosphoethanolamine (n-C18:1) [cytosol]
   MetaNetX MNXR94756

17. Na+/Isovalerate symport (periplasm) (3MBt4pp)
   3-Methylbutanoic acid [periplasm] + Sodium [periplasm] => 3-Methylbutanoic acid [cytosol] + Sodium [cytosol]
   MetaNetX MNXR94917

18. 4-hydroxybenzoate transport out via antiporter (4HBZt3pp)
   4-Hydroxybenzoate [cytosol] + H+ [periplasm] => 4-Hydroxybenzoate [periplasm] + H+ [cytosol]
   Genes: k141_50_57

19. Acetaldehyde reversible transport (periplasm) (ACALDtpp)
   Acetaldehyde [periplasm] <=> Acetaldehyde [cytosol]
   Genes: none (spontaneous)
   MetaNetX MNXR95212

20. N-Acetyl-D-glucosamine transport via PEP:Pyr PTS  (periplasm) (ACGAptspp)
   N-Acetyl-D-glucosamine [periplasm] + Phosphoenolpyruvate [cytosol] => N-Acetyl-D-glucosamine 6-phosphate [cytosol] + Pyruvate [cytosol]
   Genes: k141_111_54
   MetaNetX MNXR95253

21. Na+/Acetate symport (periplasm) (ACt4pp)
   Acetate [periplasm] + Sodium [periplasm] => Acetate [cytosol] + Sodium [cytosol]
   MetaNetX MNXR95430

22. Adenine transport via proton symport (reversible) (periplasm) (ADEt2rpp)
   Adenine [periplasm] + H+ [periplasm] => Adenine [cytosol] + H+ [cytosol]
   Genes: k141_136_69
   Rhea 28719, 28720; MetaNetX MNXR95446

23. Adenosine transport in via proton symport (periplasm) (ADNt2pp)
   Adenosine [periplasm] + H+ [periplasm] => Adenosine [cytosol] + H+ [cytosol]
   Genes: k141_115_22
   Rhea 29987, 29988; MetaNetX MNXR95461

24. AEP transport via ABC system periplasm (AEPabcpp)
   2-Aminoethylphosphonate [periplasm] + ATP [cytosol] + H2O [cytosol] => 2-Aminoethylphosphonate [cytosol] + ADP [cytosol] + H+ [cytosol] + Phosphate [cytosol]
   Genes: k141_123_81
   Rhea 32775, 32776; MetaNetX MNXR95498

25. Ampicilin transport  periplasm (APCtpp)
   Ampicillin [periplasm] => Ampicillin [cytosol]

26. L-arabinose transport via ABC system (periplasm) (ARBabcpp), EC 3.6.3.17
   L-Arabinose [periplasm] + ATP [cytosol] + H2O [cytosol] => ADP [cytosol] + L-Arabinose [cytosol] + H+ [cytosol] + Phosphate [cytosol]
   Genes: k141_107_134
   MetaNetX MNXR95935

27. L-arabinose transport via proton symport (periplasm) (ARBt2rpp)
   L-Arabinose [periplasm] + H+ [periplasm] => L-Arabinose [cytosol] + H+ [cytosol]
   Genes: k141_10_47
   MetaNetX MNXR95936

28. Arginine/agmatine antiport (periplasm) (ARGAGMt7pp)
   Agmatine [cytosol] + L-Arginine [periplasm] <=> Agmatine [periplasm] + L-Arginine [cytosol]
   Rhea 29651, 29652; MetaNetX MNXR95938

29. L-arginine transport via ABC system (periplasm) (ARGabcpp), EC 3.6.3.21
   L-Arginine [periplasm] + ATP [cytosol] + H2O [cytosol] => ADP [cytosol] + L-Arginine [cytosol] + H+ [cytosol] + Phosphate [cytosol]
   Genes: k141_107_12 or k141_115_26 or k141_123_81
   Rhea 29879, 29880; MetaNetX MNXR95952

30. Arsenate reversible transport via symport (periplasm) (ASO4rt2rpp)
   Arsenate [periplasm] + H+ [periplasm] => Arsenate [cytosol] + H+ [cytosol]
   Genes: k141_134_24
   MetaNetX MNXR96074

31. L-aspartate transport via ABC system (periplasm) (ASPabcpp), EC 3.6.3.21
   L-Aspartate [periplasm] + ATP [cytosol] + H2O [cytosol] => ADP [cytosol] + L-Aspartate [cytosol] + H+ [cytosol] + Phosphate [cytosol]
   Genes: k141_107_12 or k141_123_81 or k141_22_102
   Rhea 29039, 29040; MetaNetX MNXR96103

32. L-aspartate uptake via facillitated diffusion (ASPtpp)
   L-Aspartate [periplasm] <=> L-Aspartate [cytosol]
   Genes: k141_4_257

33. Succinate:aspartate antiporter (periplasm) (SUCASPtpp)
   L-Aspartate [periplasm] + Succinate [cytosol] <=> L-Aspartate [cytosol] + Succinate [periplasm]
   Genes: k141_86_61
   Rhea 29343, 29344; MetaNetX MNXR104611

34. Succinate transport via diffusion in (periplasm) (SUCCt1pp)
   Succinate [periplasm] <=> Succinate [cytosol]
   Genes: k141_4_257

35. Succinate:fumarate antiporter (periplasm) (SUCFUMtpp)
   Fumarate [periplasm] + Succinate [cytosol] <=> Fumarate [cytosol] + Succinate [periplasm]
   Genes: k141_86_61
   Rhea 29323, 29324; MetaNetX MNXR104633

36. Fumarate transport via diffusion in (periplasm) (FUMt1pp)
   Fumarate [periplasm] <=> Fumarate [cytosol]
   Genes: k141_4_257

37. Succintate transport via proton symport (3 H) (periplasm) (SUCCt2_3pp)
   3 H+ [periplasm] + Succinate [periplasm] => 3 H+ [cytosol] + Succinate [cytosol]
   Genes: k141_86_61
   MetaNetX MNXR104621

38. Succinate:malate antiporter (periplasm) (SUCMALtpp)
   L-Malate [periplasm] + Succinate [cytosol] <=> L-Malate [cytosol] + Succinate [periplasm]
   Genes: k141_86_61
   Rhea 29327, 29328; MetaNetX MNXR97456

39. Succinate:D-tartrate antiporter (periplasm) (SUCTARTtpp)
   Succinate [cytosol] + D-tartrate [periplasm] <=> Succinate [periplasm] + D-tartrate [cytosol]
   Genes: k141_86_61
   Rhea 34763, 34764; MetaNetX MNXR104642

40. D Tartrate facilitated transport periplasm (TARTRDtpp)
   D-tartrate [periplasm] <=> D-tartrate [cytosol]
   Genes: k141_123_61
   Rhea 35199, 35200; MetaNetX MNXR104722

41. L-asparate transport via proton symport (3 H) (periplasm) (ASPt2_3pp)
   L-Aspartate [periplasm] + 3 H+ [periplasm] => L-Aspartate [cytosol] + 3 H+ [cytosol]
   Genes: k141_86_61
   MetaNetX MNXR96105

42. Butyrate transport via sodium symport (periplasm) (BUTt4pp)
   Butyrate (n-C4:0) [periplasm] + Sodium [periplasm] => Butyrate (n-C4:0) [cytosol] + Sodium [cytosol]
   MetaNetX MNXR96354

43. Benzoate transport in via proton symport (periplasm) (BZt1pp)
   Benzoate [periplasm] + H+ [periplasm] => Benzoate [cytosol] + H+ [cytosol]
   MetaNetX MNXR96371

44. Calcium transport via ABC system (periplasm) (CA2abcpp), EC 3.6.3.8
   ATP [cytosol] + Calcium [periplasm] + H2O [cytosol] => ADP [cytosol] + Calcium [cytosol] + H+ [cytosol] + Phosphate [cytosol]
   Genes: k141_27_120
   Rhea 18105, 18106; MetaNetX MNXR96434

45. Choline transport via ABC system (periplasm) (CHLabcpp)
   ATP [cytosol] + Choline [periplasm] + H2O [cytosol] => ADP [cytosol] + Choline [cytosol] + H+ [cytosol] + Phosphate [cytosol]
   Genes: k141_22_42 or (k141_22_42 and k141_22_43)
   Rhea 38715, 38716; MetaNetX MNXR96691

46. Chloramphenicol transport via diffusion  periplasm to cytosol (CMt2ppi)
   Chloramphenicol [periplasm] => Chloramphenicol [cytosol]

47. CO2 transporter via diffusion (periplasm) (CO2tpp)
   CO2 [periplasm] <=> CO2 [cytosol]
   Genes: none (spontaneous)
   MetaNetX MNXR96810

48. Crotonobetaine transport via ABC system (periplasm) (CTBTabcpp)
   ATP [cytosol] + Crotonobetaine [periplasm] + H2O [cytosol] => ADP [cytosol] + Crotonobetaine [cytosol] + H+ [cytosol] + Phosphate [cytosol]
   Genes: k141_22_42 and k141_22_43
   MetaNetX MNXR96938

49. Cronobetaine outward transport (H+ antiport) (CTBTt2rpp)
   Crotonobetaine [periplasm] + H+ [periplasm] <=> Crotonobetaine [cytosol] + H+ [cytosol]
   MetaNetX MNXR96939

50. Copper transport via ABC system (periplasm) (CUabcpp), EC 3.6.3.4
   ATP [cytosol] + Copper [periplasm] + H2O [cytosol] => ADP [cytosol] + Copper [cytosol] + H+ [cytosol] + Phosphate [cytosol]
   Genes: k141_29_71 or k141_4_220
   Rhea 10376, 10377; MetaNetX MNXR96952

51. Cytidine transport in via proton symport (periplasm) (CYTDt2pp)
   Cytidine [periplasm] + H+ [periplasm] => Cytidine [cytosol] + H+ [cytosol]
   Genes: k141_115_22
   Rhea 29983, 29984; MetaNetX MNXR97044

52. Co transport via diffusion (periplasm to cytosol) (Cotpp)
   Carbon monoxide [periplasm] <=> Carbon monoxide [cytosol]
   Genes: none (spontaneous)
   MetaNetX MNXR96863

53. Deoxyadenosine transport in via proton symport (periplasm) (DADNt2pp)
   Deoxyadenosine [periplasm] + H+ [periplasm] => Deoxyadenosine [cytosol] + H+ [cytosol]
   Genes: k141_115_22
   Rhea 29979, 29980; MetaNetX MNXR97080

54. D-alanine transport via ABC peptide transporter (DALAabcpp)
   D-Alanine [periplasm] + ATP [cytosol] + H2O [cytosol] => ADP [cytosol] + D-Alanine [cytosol] + H+ [cytosol] + Phosphate [cytosol]
   Genes: k141_57_19

55. Deoxycytidine transport in via proton symport (periplasm) (DCYTt2pp)
   Deoxycytidine [periplasm] + H+ [periplasm] => Deoxycytidine [cytosol] + H+ [cytosol]
   Genes: k141_115_22
   Rhea 29975, 29976; MetaNetX MNXR97209

56. Deoxyguanosine transport in via proton symport (periplasm) (DGSNt2pp)
   Deoxyguanosine [periplasm] + H+ [periplasm] => Deoxyguanosine [cytosol] + H+ [cytosol]
   Genes: k141_115_22
   MetaNetX MNXR97325

57. Deoxyinosine transport in via proton symport (periplasm) (DINSt2pp)
   Deoxyinosine [periplasm] + H+ [periplasm] => Deoxyinosine [cytosol] + H+ [cytosol]
   Genes: k141_115_22
   Rhea 29971, 29972; MetaNetX MNXR97465

58. Deoxy D ribose transport via proton symport periplasm (DRIBtpp)
   Deoxyribose [periplasm] + H+ [periplasm] => Deoxyribose [cytosol] + H+ [cytosol]
   Genes: k141_80_31
   MetaNetX MNXR97784

59. Deoxyuridine transport in via proton symport (periplasm) (DURIt2pp)
   Deoxyuridine [periplasm] + H+ [periplasm] => Deoxyuridine [cytosol] + H+ [cytosol]
   Genes: k141_115_22
   Rhea 29967, 29968; MetaNetX MNXR97820

60. 1-deoxy-d-xyluose transport (DXYLUDtpp)
   1-deoxy-D-xylulose [periplasm] + H+ [periplasm] => 1-deoxy-D-xylulose [cytosol] + H+ [cytosol]
   MetaNetX MNXR97834

61. D-lactate transport via proton symport (periplasm) (D_LACt2pp)
   H+ [periplasm] + D-Lactate [periplasm] => H+ [cytosol] + D-Lactate [cytosol]
   Genes: k141_134_19
   MetaNetX MNXR97838

62. Ethanolamine transport in via proton symport (ETHAt2pp)
   Ethanolamine [periplasm] + H+ [periplasm] => Ethanolamine [cytosol] + H+ [cytosol]
   Genes: k141_112_141
   MetaNetX MNXR97975

63. Ethanol reversible transport via diffusion (periplasm) (ETOHtrpp)
   Ethanol [periplasm] <=> Ethanol [cytosol]
   Genes: none (spontaneous)
   Rhea 35267, 35268; MetaNetX MNXR97980

64. Fatty-acid--CoA ligase (pentanoate / valerate transport via vectoral Co-A coupling) (FACOAL50t2pp)
   ATP [cytosol] + CoA [cytosol] + H+ [periplasm] + Pentanoate [periplasm] => AMP [cytosol] + H+ [cytosol] + Diphosphate [cytosol] + Pentanoyl-CoA [cytosol]
   Genes: k141_134_11 or k141_62_7
   MetaNetX MNXR99203

65. Formaldehyde transport via diffusion (periplasm) (FALDtpp)
   Formaldehyde [periplasm] <=> Formaldehyde [cytosol]
   Genes: none (spontaneous)
   MetaNetX MNXR99238

66. Iron (III) transport via ABC system (GTP) (periplasm) (FE3Gabcpp)
   Iron (Fe3+) [periplasm] + GTP [cytosol] + H2O [cytosol] => Iron (Fe3+) [cytosol] + GDP [cytosol] + H+ [cytosol] + Phosphate [cytosol]
   Genes: k141_128_71
   MetaNetX MNXR99513

67. Enterochelin transport2 via ABC system periplasm (FEENTER2tpp)
   ATP [cytosol] + Enterochelin [cytosol] + H2O [cytosol] => ADP [cytosol] + Enterochelin [periplasm] + H+ [cytosol] + Phosphate [cytosol]
   Genes: k141_4_186
   MetaNetX MNXR99542

68. Fructose transport via PEP:Pyr PTS (f6p generating) (periplasm) (FRUpts2pp)
   D-Fructose [periplasm] + Phosphoenolpyruvate [cytosol] => D-Fructose 6-phosphate [cytosol] + Pyruvate [cytosol]
   Genes: k141_111_54
   MetaNetX MNXR99662

69. D-fructose transport via PEP:Pyr PTS (periplasm) (FRUptspp)
   D-Fructose [periplasm] + Phosphoenolpyruvate [cytosol] => D-Fructose 1-phosphate [cytosol] + Pyruvate [cytosol]
   Genes: k141_111_54
   MetaNetX MNXR99661

70. L-fucose transport via proton symport (periplasm) (FUCtpp)
   L-Fucose [periplasm] + H+ [periplasm] => L-Fucose [cytosol] + H+ [cytosol]
   Genes: k141_70_11
   MetaNetX MNXR99703

71. Fumarate transport via proton symport (3 H) (periplasm) (FUMt2_3pp)
   Fumarate [periplasm] + 3 H+ [periplasm] => Fumarate [cytosol] + 3 H+ [cytosol]
   Genes: k141_86_61
   MetaNetX MNXR99712

72. D-galactarte transport via proton symport, reversible (periplasm) (GALCTt2rpp)
   D-Galactarate [periplasm] + H+ [periplasm] => D-Galactarate [cytosol] + H+ [cytosol]
   Genes: k141_10_3
   MetaNetX MNXR99962

73. D-galactose transport via ABC system (periplasm) (GALabcpp), EC 3.6.3.17
   ATP [cytosol] + D-Galactose [periplasm] + H2O [cytosol] => ADP [cytosol] + D-Galactose [cytosol] + H+ [cytosol] + Phosphate [cytosol]
   Genes: k141_131_11
   MetaNetX MNXR100023

74. D-glucose transport via ABC system (periplasm) (GLCabcpp), EC 3.6.3.17
   ATP [cytosol] + D-Glucose [periplasm] + H2O [cytosol] => ADP [cytosol] + D-Glucose [cytosol] + H+ [cytosol] + Phosphate [cytosol]
   Genes: k141_115_26 or k141_131_11
   MetaNetX MNXR100236

75. D-glucose transport via PEP:Pyr PTS (periplasm) (GLCptspp)
   D-Glucose [periplasm] + Phosphoenolpyruvate [cytosol] => D-Glucose 6-phosphate [cytosol] + Pyruvate [cytosol]
   Genes: k141_111_54
   MetaNetX MNXR100237

76. D-glucose transport in via proton symport (periplasm) (GLCt2pp)
   D-Glucose [periplasm] + H+ [periplasm] => D-Glucose [cytosol] + H+ [cytosol]
   Genes: k141_10_47
   MetaNetX MNXR100238

77. L-glutamine transport via ABC system (periplasm) (GLNabcpp), EC 3.6.3.21
   ATP [cytosol] + L-Glutamine [periplasm] + H2O [cytosol] => ADP [cytosol] + L-Glutamine [cytosol] + H+ [cytosol] + Phosphate [cytosol]
   Genes: k141_107_12 or k141_91_75
   Rhea 29895, 29896; MetaNetX MNXR100258

78. 4-aminobutyrate/glutamate antiport (periplasm) (GLUABUTt7pp)
   4-Aminobutanoate [cytosol] + L-Glutamate [periplasm] <=> 4-Aminobutanoate [periplasm] + L-Glutamate [cytosol]
   Genes: k141_107_57
   Rhea 28919, 28920; MetaNetX MNXR100276

79. L-glutamate transport via ABC system (periplasm) (GLUabcpp), EC 3.6.3.21
   ATP [cytosol] + L-Glutamate [periplasm] + H2O [cytosol] => ADP [cytosol] + L-Glutamate [cytosol] + H+ [cytosol] + Phosphate [cytosol]
   Genes: k141_107_12 or k141_123_81 or k141_22_102
   Rhea 29035, 29036; MetaNetX MNXR100299

80. Glycolate transport via proton symport, reversible (periplasm) (GLYCLTt2rpp)
   Glycolate [periplasm] + H+ [periplasm] => Glycolate [cytosol] + H+ [cytosol]
   Genes: k141_134_19
   Rhea 29411, 29412; MetaNetX MNXR100334

81. Glycerol transport via channel (periplasm) (GLYCtpp)
   Glycerol [cytosol] <=> Glycerol [periplasm]
   Genes: none (spontaneous)
   Rhea 29675, 29676; MetaNetX MNXR100343

82. Glutathione export via ABC system (cytoplasm to periplasm) (GTHRDabc2pp)
   ATP [cytosol] + Reduced glutathione [cytosol] + H2O [cytosol] => ADP [cytosol] + Reduced glutathione [periplasm] + H+ [cytosol] + Phosphate [cytosol]
   Genes: k141_4_186 or k141_7_61 or (k141_114_21 and k141_7_61) or (k141_4_186 and k141_7_61)
   Rhea 29787, 29788; MetaNetX MNXR100447

83. Guanine transport in via proton symport (periplasm) (GUAt2pp)
   Guanine [periplasm] + H+ [periplasm] => Guanine [cytosol] + H+ [cytosol]
   Genes: k141_136_69
   MetaNetX MNXR100466

84. Guanine transport via diffusion (periplasm) (GUAtpp)
   Guanine [periplasm] <=> Guanine [cytosol]
   Genes: k141_136_69
   MetaNetX MNXR100465

85. H2O transport via diffusion (periplasm) (H2Otpp)
   H2O [periplasm] <=> H2O [cytosol]
   Genes: none (spontaneous)
   Rhea 29667, 29668; MetaNetX MNXR98641

86. Hydrogen transport diffusion (periplasm) (H2tpp)
   Hydrogen [periplasm] <=> Hydrogen [cytosol]
   Genes: none (spontaneous)
   MetaNetX MNXR100495

87. Mercury  Hg2  transport via diffusion  periplasm to cytoplasm (HG2tppi)
   Mercury charged 2 [periplasm] => Mercury charged 2 [cytosol]

88. L-isoleucine transport via ABC system (periplasm) (ILEabcpp)
   ATP [cytosol] + H2O [cytosol] + L-Isoleucine [periplasm] => ADP [cytosol] + H+ [cytosol] + L-Isoleucine [cytosol] + Phosphate [cytosol]
   Genes: k141_123_79 or k141_123_81 or k141_57_19 or (k141_107_134 and k141_123_79) or (k141_123_79 and k141_22_102)
   Rhea 29819, 29820; MetaNetX MNXR100821

89. Indole transport via proton symport, irreversible (periplasm) (INDOLEt2pp)
   H+ [periplasm] + Indole [periplasm] => H+ [cytosol] + Indole [cytosol]
   Genes: k141_116_15 or (k141_116_15 and k141_74_58)
   Rhea 29227, 29228; MetaNetX MNXR100835

90. L-alanyl-L-glutamate transport in via proton symport (periplasm) (LALALGLUtpp)
   L-alanine-L-glutamate [periplasm] + H+ [periplasm] => L-alanine-L-glutamate [cytosol] + H+ [cytosol]
   Rhea 35131, 35132; MetaNetX MNXR101006

91. L-leucine transport via ABC system (periplasm) (LEUabcpp)
   ATP [cytosol] + H2O [cytosol] + L-Leucine [periplasm] => ADP [cytosol] + H+ [cytosol] + L-Leucine [cytosol] + Phosphate [cytosol]
   Genes: k141_123_79 or k141_123_81 or k141_57_19 or (k141_107_134 and k141_123_79) or (k141_123_79 and k141_22_102)
   Rhea 29807, 29808; MetaNetX MNXR101054

92. L-Lyxose transport via proton symport (periplasm) (LYXt2pp)
   H+ [periplasm] + L-Lyxose [periplasm] => H+ [cytosol] + L-Lyxose [cytosol]
   Genes: k141_62_30
   MetaNetX MNXR101271

93. L-lactate reversible transport via proton symport (periplasm) (L_LACt2rpp)
   H+ [periplasm] + L-Lactate [periplasm] => H+ [cytosol] + L-Lactate [cytosol]
   Genes: k141_134_19
   Rhea 29415, 29416; MetaNetX MNXR101277

94. Malate transport via proton symport (3 H) (periplasm) (MALt2_3pp)
   3 H+ [periplasm] + L-Malate [periplasm] => 3 H+ [cytosol] + L-Malate [cytosol]
   Genes: k141_86_61
   MetaNetX MNXR101371

95. Melibiose transport in via symport (periplasm) (MELIBt2pp)
   H+ [periplasm] + Melibiose [periplasm] => H+ [cytosol] + Melibiose [cytosol]
   Genes: k141_21_73
   MetaNetX MNXR138587

96. Methanol reversible transport via diffusion (periplasm) (MEOHtrpp)
   Methanol [periplasm] <=> Methanol [cytosol]
   Genes: none (spontaneous)
   Rhea 34871, 34872; MetaNetX MNXR101464

97. 1-O-methyl-Beta-D-glucuronate transport via proton symport (periplasm) (METGLCURt2pp)
   H+ [periplasm] + 1-O-methyl-Beta-D-glucuronate [periplasm] => H+ [cytosol] + 1-O-methyl-Beta-D-glucuronate [cytosol]
   Genes: k141_21_73

98. L-methionine transport via ABC system (periplasm) (METabcpp)
   ATP [cytosol] + H2O [cytosol] + L-Methionine [periplasm] => ADP [cytosol] + H+ [cytosol] + L-Methionine [cytosol] + Phosphate [cytosol]
   Genes: k141_123_81 or k141_38_33 or k141_58_28 or k141_91_66 or (k141_58_28 and k141_90_14) or (k141_90_14 and k141_91_66)
   Rhea 29779, 29780; MetaNetX MNXR101489

99. Magnesium transport in via proton symport (periplasm) (MGt2pp)
   H+ [periplasm] + Magnesium [periplasm] => H+ [cytosol] + Magnesium [cytosol]
   Genes: k141_134_29
   MetaNetX MNXR101553

100. Passive diffusion (M_XYLtpp)
   M-Xylene [periplasm] <=> M-Xylene [cytosol]
   MetaNetX MNXR101794

101. Nitrogen exchange, diffusion (periplasm) (N2trpp)
   Nitrogen [periplasm] <=> Nitrogen [cytosol]
   MetaNetX MNXR101799

102. Ammonia transport out via proton antiport (NH4t3pp)
   H+ [periplasm] + Ammonium [cytosol] => H+ [cytosol] + Ammonium [periplasm]
   Genes: k141_86_17

103. Nitrate transport via ABC system (periplasm) (NO3abcpp), EC 3.6.3.26
   ATP [cytosol] + H2O [cytosol] + Nitrate [periplasm] => ADP [cytosol] + H+ [cytosol] + Nitrate [cytosol] + Phosphate [cytosol]
   Genes: k141_57_40 or k141_65_95
   Rhea 13181, 13182; MetaNetX MNXR101991

104. Ornithine transport via ABC system (periplasm) (ORNabcpp), EC 3.6.3.21
   ATP [cytosol] + H2O [cytosol] + Ornithine [periplasm] => ADP [cytosol] + H+ [cytosol] + Ornithine [cytosol] + Phosphate [cytosol]
   Genes: k141_115_26 or k141_80_42
   Rhea 29883, 29884; MetaNetX MNXR102222

105. Phosphatidate transport via ABC system (n-C12:0, periplasm) (PA120abcpp)
   ATP [cytosol] + H2O [cytosol] + 1,2-didodecanoyl-sn-glycerol 3-phosphate [cytosol] => ADP [cytosol] + H+ [cytosol] + 1,2-didodecanoyl-sn-glycerol 3-phosphate [periplasm] + Phosphate [cytosol]
   Genes: k141_4_186
   MetaNetX MNXR102304